Biosynthesis of secondary metabolites - Lathyrus oleraceus (garden pea) (part 4 of 6)
KEGG pathway psat01110
Organism: Lathyrus oleraceus (garden pea) (Eukaryotes > Plants > Eudicots > Pea family)
Projected from a reference pathway through KEGG orthologs, so not all of it need apply to this organism.

Further reactions:
* (9Z,12Z,15Z)-Octadecatrienoic acid <=> 2(R)-HPOT. (9Z,12Z,15Z)-Octadecatrienoic acid + Oxygen <=> 2(R)-HPOT (R12775, EC 1.13.11.92). Catalysed by fatty acid alpha-dioxygenase: 127105052, 127119991, 127119996, 127120013, 127120023, 127120033.
* 13(S)-HPOT <=> 3-Hexenal + 12-Oxo-9(Z)-dodecenoic acid. 13(S)-HPOT <=> 12-Oxo-9(Z)-dodecenoic acid + 3-Hexenal (R07870). Catalysed by hydroperoxide lyase: 127086714.
* 3-Hexenal <=> 3-Hexenol. 3-Hexenal + NADH + H+ <=> 3-Hexenol + NAD+ (R10783, EC 1.1.1.1). Catalysed by alcohol dehydrogenase class-P: 127082484, 127082485, 127082487, 127082490, 127082491, 127082492, 127121609, 127131098.
* Mandelonitrile <=> Hydrogen cyanide. Mandelonitrile <=> Hydrogen cyanide + Benzaldehyde (R01767, EC 4.1.2.10). Catalysed by (R)-mandelonitrile lyase: 127107124.
* L-Cysteine + Hydrogen cyanide <=> 3-Cyano-L-alanine. L-Cysteine + Hydrogen cyanide <=> Hydrogen sulfide + 3-Cyano-L-alanine (R03524, EC 4.4.1.9). Catalysed by L-3-cyanoalanine synthase/ cysteine synthase: 127127069.
* 3-Cyano-L-alanine <=> L-Aspartate. 3-Cyano-L-alanine + 2 H2O <=> L-Aspartate + Ammonia (R00486, EC 3.5.5.4). Catalysed by beta-cyano-L-alanine hydratase/nitrilase: 127107888.
* L-Aspartate <=> Oxaloacetate. L-Aspartate + 2-Oxoglutarate <=> Oxaloacetate + L-Glutamate (R00355, EC 2.6.1.1). Catalysed by aspartate aminotransferase, chloroplastic: 127098047; aspartate aminotransferase, cytoplasmic: 127084859; aspartate aminotransferase, mitochondrial: 127107436.
* Oxaloacetate <=> Phosphoenolpyruvate. ATP + Oxaloacetate <=> ADP + Phosphoenolpyruvate + CO2 (R00341, EC 4.1.1.49). Catalysed by phosphoenolpyruvate carboxykinase (ATP): 127119724, 127135431.
* Pyruvate <=> Phosphoenolpyruvate. ATP + Pyruvate <=> ADP + Phosphoenolpyruvate (R00200, EC 2.7.1.40). Catalysed by pyruvate kinase: 127092283, 127093014, 127097870, 127098441, 127098492, 127107696, 127107697, 127118716, 127120538, 127125708, 127126867.
* Pyruvate <=> Acetyl-CoA. Pyruvate + CoA + NAD+ <=> Acetyl-CoA + CO2 + NADH + H+ (R00209, EC 1.2.1.104). Catalysed by pyruvate dehydrogenase E1 component subunit alpha: 127075154, 127076148, 127119441, 127132066; pyruvate dehydrogenase E1 component subunit beta: 127100675, 127128483; dihydrolipoyl dehydrogenase: 127073212, 127073884, 127138802; pyruvate dehydrogenase E2 component (dihydrolipoyllysine-residue acetyltransferase): 127076329, 127091222, 127097869, 127098592.
* Phenylacetothiohydroximate <=> Benzyl-desulfoglucosinolate. UDP-glucose + Phenylacetothiohydroximate <=> UDP + Desulfoglucotropeolin (R03213, EC 2.4.1.195). Catalysed by N-hydroxythioamide S-beta-glucosyltransferase: 127119405.
* Caffeate <=> Caffeoyl-CoA. ATP + Caffeate + CoA <=> AMP + Diphosphate + Caffeoyl-CoA (R01943, EC 6.2.1.12). Catalysed by 4-coumarate--CoA ligase: 127074015, 127074017, 127084245, 127084730, 127087090, 127097627, 127101129, 127103308, 127119821, 127120897, 127135279, 127138550.
* Caffeate <=> Ferulate. S-Adenosyl-L-methionine + Caffeate <=> S-Adenosyl-L-homocysteine + Ferulate (R03366, EC 2.1.1.68). Catalysed by caffeic acid 3-O-methyltransferase / acetylserotonin O-methyltransferase / flavone 3'-O-methyltransferase: 127074970, 127081194, 127117487, 127117488, 127117489, 127132054, 127132084.
* Ferulate <=> Feruloyl-CoA. ATP + Ferulate + CoA <=> AMP + Diphosphate + Feruloyl-CoA (R02194, EC 6.2.1.12). Catalysed by 4-coumarate--CoA ligase: 127074015, 127074017, 127084245, 127084730, 127087090, 127097627, 127101129, 127103308, 127119821, 127120897, 127135279, 127138550.
* 5-Hydroxyferuloyl-CoA <=> 5-Hydroxyconiferaldehyde. 5-Hydroxyferuloyl-CoA + NADPH + H+ <=> 5-Hydroxyconiferaldehyde + CoA + NADP+ (R06569, EC 1.2.1.44). Catalysed by cinnamoyl-CoA reductase: 127087627, 127100892.
* 5-Hydroxyconiferaldehyde <=> 5-Hydroxyconiferyl alcohol. 5-Hydroxyconiferaldehyde + NADPH + H+ <=> 5-Hydroxyconiferyl alcohol + NADP+ (R06570, EC 1.1.1.195). Catalysed by cinnamyl-alcohol dehydrogenase: 127083919, 127093440, 127097911, 127108035; cinnamyl-alcohol dehydrogenase: 127075037, 127108508, 127108510.
* 5-Hydroxyconiferyl alcohol <=> Sinapyl alcohol. 5-Hydroxyconiferyl alcohol + S-Adenosyl-L-methionine <=> Sinapyl alcohol + S-Adenosyl-L-homocysteine (R06577, EC 2.1.1.68). Catalysed by caffeic acid 3-O-methyltransferase / acetylserotonin O-methyltransferase / flavone 3'-O-methyltransferase: 127074970, 127081194, 127117487, 127117488, 127117489, 127132054, 127132084.
* Sinapyl alcohol <=> Syringyl lignin (R03919, EC 1.11.1.7). Catalysed by peroxidase: 127073165, 127073557, 127074375, 127074623, 127074731, 127075525, 127075534, 127075548, 127075557, 127075567, 127075576, 127075601, 127075616, 127080556, 127080557, 127080558, 127080573, 127081188, 127084066, 127084373, 127084434, 127084746, 127084767, 127084990, 127085516, 127086538, 127086540, 127086541, 127086542, 127086766, 127087290, 127091129, 127091787, 127092343, 127092597, 127092994, 127093400, 127093438, 127096151, 127096705, 127098134, 127098649, 127102428, 127102714, 127103394, 127103435, 127103558, 127105470, 127105601, 127105968, 127106098, 127106550, 127106951, 127107028, 127107370, 127107372, 127107405, 127107425, 127107488, 127110512, 127112039, 127112040, 127112041, 127112042, 127112043, 127112551, 127112552, 127112553, 127114552, 127114553, 127115358, 127115786, 127118084, 127118458, 127118460, 127118462, 127118463, 127119271, 127120101, 127120205, 127120356, 127120460, 127120542, 127122953, 127123090, 127126220, 127126580, 127127346, 127127347, 127127386, 127128235, 127130650, 127131312, 127135043, 127135082, 127136398, 127137131, 127137132, 127137145, 127137336, 127138368, 127138651; peroxiredoxin 6: 127101286.
* 5-Hydroxyferuloyl-CoA <=> Sinapoyl-CoA. 5-Hydroxyferuloyl-CoA + S-Adenosyl-L-methionine <=> Sinapoyl-CoA + S-Adenosyl-L-homocysteine (R06578, EC 2.1.1.104). Catalysed by caffeoyl-CoA O-methyltransferase: 127074441, 127074442, 127076253, 127105849, 127106209, 127106290, 127107333, 127118180.
* Scopoletin <=> Scopolin. UDP-glucose + Scopoletin <=> UDP + Scopolin (R03594, EC 2.4.1.128). Catalysed by scopoletin glucosyltransferase: 127108206, 127108207, 127108208.
* Scopoletin <=> Fraxetin. Scopoletin + 2-Oxoglutarate + Oxygen <=> Fraxetin + Succinate + CO2 (R12222, EC 1.14.11.60). Catalysed by scopoletin 8-hydroxylase: 127128436.
* Ferulate <=> 5-Hydroxyferulic acid. Ferulate + NADPH + H+ + Oxygen <=> 5-Hydroxyferulic acid + NADP+ + H2O (R07440, EC 1.14.13.-). Catalysed by ferulate-5-hydroxylase: 127074642, 127101266, 127120180.
* 5-Hydroxyferulic acid <=> Sinapate. S-Adenosyl-L-methionine + 5-Hydroxyferulic acid <=> S-Adenosyl-L-homocysteine + Sinapate (R02379, EC 2.1.1.68). Catalysed by caffeic acid 3-O-methyltransferase / acetylserotonin O-methyltransferase / flavone 3'-O-methyltransferase: 127074970, 127081194, 127117487, 127117488, 127117489, 127132054, 127132084.
* Sinapate <=> Sinapoyl-CoA. ATP + Sinapate + CoA <=> AMP + Diphosphate + Sinapoyl-CoA (R02221, EC 6.2.1.12). Catalysed by 4-coumarate--CoA ligase: 127074015, 127074017, 127084245, 127084730, 127087090, 127097627, 127101129, 127103308, 127119821, 127120897, 127135279, 127138550.
* 5-Hydroxyferulic acid <=> 5-Hydroxyferuloyl-CoA. 5-Hydroxyferulic acid + CoA + ATP <=> 5-Hydroxyferuloyl-CoA + AMP + Diphosphate (R06583, EC 6.2.1.12). Catalysed by 4-coumarate--CoA ligase: 127074015, 127074017, 127084245, 127084730, 127087090, 127097627, 127101129, 127103308, 127119821, 127120897, 127135279, 127138550.
* L-Tyrosine <=> 3,4-Dihydroxy-L-phenylalanine. Oxygen + 2 L-Tyrosine <=> 2 3,4-Dihydroxy-L-phenylalanine (R00031, EC 1.10.3.1). Catalysed by polyphenol oxidase: 127127169.
* 3,4-Dihydroxy-L-phenylalanine <=> Dopamine. 3,4-Dihydroxy-L-phenylalanine <=> Dopamine + CO2 (R02080, EC 4.1.1.28). Catalysed by aromatic-L-amino-acid/L-tryptophan decarboxylase: 127076037, 127125965.
* Dopamine <=> 3,4-Dihydroxyphenylacetaldehyde. Dopamine + H2O + Oxygen <=> 3,4-Dihydroxyphenylacetaldehyde + Ammonia + Hydrogen peroxide (R04300, EC 1.4.3.21). Catalysed by primary-amine oxidase: 127073391, 127073392, 127074937, 127083439, 127083691, 127092943, 127093175, 127096111, 127119262.
* L-Tyrosine <=> 3-(4-Hydroxyphenyl)pyruvate. L-Tyrosine + 2-Oxoglutarate <=> 3-(4-Hydroxyphenyl)pyruvate + L-Glutamate (R00734, EC 2.6.1.1, 2.6.1.5, 2.6.1.9). Catalysed by aspartate aminotransferase, chloroplastic: 127098047; tyrosine aminotransferase: 127075401; histidinol-phosphate aminotransferase: 127076617, 127126704; aspartate aminotransferase, cytoplasmic: 127084859; aspartate aminotransferase, mitochondrial: 127107436; bifunctional aspartate aminotransferase and glutamate/aspartate-prephenate aminotransferase: 127101572.
* L-Tyrosine <=> Tyramine. L-Tyrosine <=> Tyramine + CO2 (R00736, EC 4.1.1.28). Catalysed by aromatic-L-amino-acid/L-tryptophan decarboxylase: 127076037, 127125965.
* Caffeic aldehyde <=> Caffeoyl-CoA. Caffeic aldehyde + CoA + NADP+ <=> Caffeoyl-CoA + NADPH + H+ (R01941, EC 1.2.1.44). Catalysed by cinnamoyl-CoA reductase: 127087627, 127100892.
* Caffeic aldehyde <=> Caffeyl alcohol. Caffeic aldehyde + NADPH + H+ <=> Caffeyl alcohol + NADP+ (R06571, EC 1.1.1.195). Catalysed by cinnamyl-alcohol dehydrogenase: 127083919, 127093440, 127097911, 127108035.
* Caffeyl alcohol <=> Coniferyl alcohol. Caffeyl alcohol + S-Adenosyl-L-methionine <=> Coniferyl alcohol + S-Adenosyl-L-homocysteine (R06575, EC 2.1.1.68). Catalysed by caffeic acid 3-O-methyltransferase / acetylserotonin O-methyltransferase / flavone 3'-O-methyltransferase: 127074970, 127081194, 127117487, 127117488, 127117489, 127132054, 127132084.
* Coniferyl alcohol <=> Coniferin. UDP-glucose + Coniferyl alcohol <=> UDP + Coniferin (R02594, EC 2.4.1.111). Catalysed by coniferyl-alcohol glucosyltransferase: 127074754, 127120281, 127121525.
* Coniferyl alcohol <=> Guaiacyl lignin (R02596, EC 1.11.1.7). Catalysed by peroxidase: 127073165, 127073557, 127074375, 127074623, 127074731, 127075525, 127075534, 127075548, 127075557, 127075567, 127075576, 127075601, 127075616, 127080556, 127080557, 127080558, 127080573, 127081188, 127084066, 127084373, 127084434, 127084746, 127084767, 127084990, 127085516, 127086538, 127086540, 127086541, 127086542, 127086766, 127087290, 127091129, 127091787, 127092343, 127092597, 127092994, 127093400, 127093438, 127096151, 127096705, 127098134, 127098649, 127102428, 127102714, 127103394, 127103435, 127103558, 127105470, 127105601, 127105968, 127106098, 127106550, 127106951, 127107028, 127107370, 127107372, 127107405, 127107425, 127107488, 127110512, 127112039, 127112040, 127112041, 127112042, 127112043, 127112551, 127112552, 127112553, 127114552, 127114553, 127115358, 127115786, 127118084, 127118458, 127118460, 127118462, 127118463, 127119271, 127120101, 127120205, 127120356, 127120460, 127120542, 127122953, 127123090, 127126220, 127126580, 127127346, 127127347, 127127386, 127128235, 127130650, 127131312, 127135043, 127135082, 127136398, 127137131, 127137132, 127137145, 127137336, 127138368, 127138651; peroxiredoxin 6: 127101286.
* Coniferyl alcohol <=> 5-Hydroxyconiferyl alcohol. Coniferyl alcohol + NADPH + H+ + Oxygen <=> 5-Hydroxyconiferyl alcohol + NADP+ + H2O (R06573, EC 1.14.13.-). Catalysed by ferulate-5-hydroxylase: 127074642, 127101266, 127120180.
* Caffeic aldehyde <=> Coniferyl aldehyde. Caffeic aldehyde + S-Adenosyl-L-methionine <=> Coniferyl aldehyde + S-Adenosyl-L-homocysteine (R06574, EC 2.1.1.68). Catalysed by caffeic acid 3-O-methyltransferase / acetylserotonin O-methyltransferase / flavone 3'-O-methyltransferase: 127074970, 127081194, 127117487, 127117488, 127117489, 127132054, 127132084.
* Coniferyl aldehyde <=> Ferulate. Coniferyl aldehyde + H2O + NAD+ <=> Ferulate + NADH + H+ (R05700, EC 1.2.1.68). Catalysed by coniferyl-aldehyde dehydrogenase: 127101437, 127101800, 127105827, 127105828, 127115445, 127116301, 127116317.
* Coniferyl aldehyde <=> Ferulate. Coniferyl aldehyde + H2O + NADP+ <=> Ferulate + NADPH + H+ (R05701, EC 1.2.1.68). Catalysed by coniferyl-aldehyde dehydrogenase: 127101437, 127101800, 127105827, 127105828, 127115445, 127116301, 127116317.
* 4-Coumaryl alcohol <=> 4-Hydroxycinnamyl alcohol 4-D-glucoside. UDP-glucose + 4-Coumaryl alcohol <=> UDP + 4-Hydroxycinnamyl alcohol 4-D-glucoside (R04005, EC 2.4.1.111). Catalysed by coniferyl-alcohol glucosyltransferase: 127074754, 127120281, 127121525.
* 4-Coumaryl alcohol <=> p-Hydroxyphenyl lignin (R04007, EC 1.11.1.7). Catalysed by peroxidase: 127073165, 127073557, 127074375, 127074623, 127074731, 127075525, 127075534, 127075548, 127075557, 127075567, 127075576, 127075601, 127075616, 127080556, 127080557, 127080558, 127080573, 127081188, 127084066, 127084373, 127084434, 127084746, 127084767, 127084990, 127085516, 127086538, 127086540, 127086541, 127086542, 127086766, 127087290, 127091129, 127091787, 127092343, 127092597, 127092994, 127093400, 127093438, 127096151, 127096705, 127098134, 127098649, 127102428, 127102714, 127103394, 127103435, 127103558, 127105470, 127105601, 127105968, 127106098, 127106550, 127106951, 127107028, 127107370, 127107372, 127107405, 127107425, 127107488, 127110512, 127112039, 127112040, 127112041, 127112042, 127112043, 127112551, 127112552, 127112553, 127114552, 127114553, 127115358, 127115786, 127118084, 127118458, 127118460, 127118462, 127118463, 127119271, 127120101, 127120205, 127120356, 127120460, 127120542, 127122953, 127123090, 127126220, 127126580, 127127346, 127127347, 127127386, 127128235, 127130650, 127131312, 127135043, 127135082, 127136398, 127137131, 127137132, 127137145, 127137336, 127138368, 127138651; peroxiredoxin 6: 127101286.
* 5-O-Caffeoylshikimic acid <=> Caffeate. 5-O-Caffeoylshikimic acid + H2O <=> Caffeate + Shikimate (R10701, EC 3.1.1.-). Catalysed by caffeoylshikimate esterase: 127098110, 127115651, 127118929, 127123307, 127128730, 127132666, 127138593.
* Sinapoyl aldehyde <=> Sinapoyl-CoA. Sinapoyl aldehyde + CoA + NADP+ <=> Sinapoyl-CoA + NADPH + H+ (R02220, EC 1.2.1.44). Catalysed by cinnamoyl-CoA reductase: 127087627, 127100892.
* Sinapoyl aldehyde <=> Sinapate. Sinapoyl aldehyde + NAD+ + H2O <=> Sinapate + NADH + H+ (R07441, EC 1.2.1.68). Catalysed by coniferyl-aldehyde dehydrogenase: 127101437, 127101800, 127105827, 127105828, 127115445, 127116301, 127116317.
* Sinapoyl aldehyde <=> Sinapate. Sinapoyl aldehyde + NADP+ + H2O <=> Sinapate + NADPH + H+ (R07442, EC 1.2.1.68). Catalysed by coniferyl-aldehyde dehydrogenase: 127101437, 127101800, 127105827, 127105828, 127115445, 127116301, 127116317.
* Geranylgeranyl diphosphate <=> Phytyl diphosphate. Geranylgeranyl diphosphate + 3 H+ + 3 NADPH <=> Phytyl diphosphate + 3 NADP+ (R02063, EC 1.3.1.83). Catalysed by geranylgeranyl diphosphate/geranylgeranyl-bacteriochlorophyllide a reductase: 127073792, 127117929.
* Geranylgeranyl diphosphate <=> all-trans-Nonaprenyl diphosphate. Geranylgeranyl diphosphate + 5 Isopentenyl diphosphate <=> all-trans-Nonaprenyl diphosphate + 5 Diphosphate (R09251, EC 2.5.1.85). Catalysed by all-trans-nonaprenyl-diphosphate synthase: 127115976.
* (E,E)-Geranyllinalool <=> (E,E)-4,8,12-Trimethyltrideca-1,3,7,11-tetraene. (E,E)-Geranyllinalool + [Reduced NADPH---hemoprotein reductase] + Oxygen <=> (E,E)-4,8,12-Trimethyltrideca-1,3,7,11-tetraene + But-3-en-2-one + [Oxidized NADPH---hemoprotein reductase] + 2 H2O (R10562, EC 1.14.14.58). Catalysed by trimethyltridecatetraene/dimethylnonatriene synthase: 127076533.
* ent-7alpha-Hydroxykaur-16-en-19-oic acid <=> 6beta,7beta-Dihydroxykaurenoic acid. ent-7alpha-Hydroxykaur-16-en-19-oic acid + [Reduced NADPH---hemoprotein reductase] + Oxygen <=> 6beta,7beta-Dihydroxykaurenoic acid + [Oxidized NADPH---hemoprotein reductase] + H2O (R06296, EC 1.14.14.107). Catalysed by ent-kaurenoic acid monooxygenase: 127074744, 127074755.
* all-trans-Neurosporene <=> beta-Zeacarotene (R04801, EC 5.5.1.19). Catalysed by lycopene beta-cyclase: 127126417.
* Dimethylallyl diphosphate <=> tRNA containing 6-isopentenyladenosine. Dimethylallyl diphosphate + tRNA adenine <=> Diphosphate + tRNA containing 6-isopentenyladenosine (R01122, EC 2.5.1.75). Catalysed by tRNA dimethylallyltransferase: 127086254, 127106822.
* cis-Zeatin <=> O-beta-D-Glucopyranosyl-cis-zeatin. UDP-glucose + cis-Zeatin <=> UDP + O-beta-D-Glucopyranosyl-cis-zeatin (R07260, EC 2.4.1.215). Catalysed by cis-zeatin O-glucosyltransferase: 127105136.
* Dimethylallyl diphosphate <=> N6-(delta2-Isopentenyl)-adenosine 5'-monophosphate. Dimethylallyl diphosphate + AMP <=> Diphosphate + N6-(delta2-Isopentenyl)-adenosine 5'-monophosphate (R04038, EC 2.5.1.27). Catalysed by adenylate dimethylallyltransferase (cytokinin synthase): 127078601, 127097450, 127097668, 127127421, 127131078, 127135171.
* N6-(delta2-Isopentenyl)-adenosine 5'-monophosphate <=> trans-Zeatin riboside monophosphate. N6-(delta2-Isopentenyl)-adenosine 5'-monophosphate + [Reduced NADPH---hemoprotein reductase] + Oxygen <=> trans-Zeatin riboside monophosphate + [Oxidized NADPH---hemoprotein reductase] + H2O (R08055). Catalysed by cytokinin trans-hydroxylase: 127123250, 127123259, 127128742.
* Dihydrozeatin <=> Dihydrozeatin-O-glucoside. Dihydrozeatin + UDP-glucose <=> Dihydrozeatin-O-glucoside + UDP (R08076, EC 2.4.1.-). Catalysed by UDP-glucosyltransferase 73C: 127078433, 127095458, 127122668, 127125745, 127125748, 127125750, 127125751, 127125752, 127125754, 127125755, 127130019, 127130023, 127132112.
* N6-(Delta2-Isopentenyl)-adenine <=> Adenine. N6-(Delta2-Isopentenyl)-adenine + H2O + Acceptor <=> Adenine + 3-Methyl-2-butenal + Reduced acceptor (R05708, EC 1.5.99.12). Catalysed by cytokinin dehydrogenase: 127079432, 127082854, 127091608, 127105500, 127115753, 127126366, 127135127, 127135129, 127135851, 127136512.
* Dimethylallyl diphosphate <=> Isopentenyladenosine-5'-triphosphate. Dimethylallyl diphosphate + ATP <=> Isopentenyladenosine-5'-triphosphate + Diphosphate (R08051, EC 2.5.1.112). Catalysed by adenylate dimethylallyltransferase (cytokinin synthase): 127078601, 127097450, 127097668, 127127421, 127131078, 127135171.
* Isopentenyladenosine-5'-triphosphate <=> trans-Zeatin riboside triphosphate. Isopentenyladenosine-5'-triphosphate + [Reduced NADPH---hemoprotein reductase] + Oxygen <=> trans-Zeatin riboside triphosphate + [Oxidized NADPH---hemoprotein reductase] + H2O (R08053). Catalysed by cytokinin trans-hydroxylase: 127123250, 127123259, 127128742.
* Dimethylallyl diphosphate <=> Isoprene. Dimethylallyl diphosphate <=> Isoprene + Diphosphate (R08199, EC 4.2.3.27). Catalysed by isoprene synthase: 127104156, 127107065, 127107066.
* Dimethylallyl diphosphate <=> 1-Hydroxy-2-methyl-2-butenyl 4-diphosphate. Dimethylallyl diphosphate + 2 Oxidized ferredoxin + H2O <=> 1-Hydroxy-2-methyl-2-butenyl 4-diphosphate + 2 Reduced ferredoxin + 2 H+ (R08210, EC 1.17.7.4). Catalysed by 4-hydroxy-3-methylbut-2-en-1-yl diphosphate reductase: 127106160, 127106161.
* Oxygen + beta-Amyrin <=> 24-Hydroxy-beta-amyrin. beta-Amyrin + [Reduced NADPH---hemoprotein reductase] + Oxygen <=> 24-Hydroxy-beta-amyrin + [Oxidized NADPH---hemoprotein reductase] + H2O (R09604, EC 1.14.14.134). Catalysed by beta-amyrin 24-hydroxylase: 127127772.
* Menaquinone <=> Menaquinol. Menaquinone + H+ + NADH <=> Menaquinol + NAD+ (R02964, EC 1.6.5.2). Catalysed by NAD(P)H dehydrogenase (quinone): 127074815, 127083152, 127086439, 127101382, 127108134, 127118576, 127120278.
* Phylloquinol <=> Phylloquinone. Phylloquinone + NADH + H+ <=> Phylloquinol + NAD+ (R03816, EC 1.6.5.2). Catalysed by NAD(P)H dehydrogenase (quinone): 127074815, 127083152, 127086439, 127101382, 127108134, 127118576, 127120278.
* L-Glutamate <=> 2-Oxoglutarate. 2 L-Glutamate + NAD+ <=> L-Glutamine + 2-Oxoglutarate + NADH + H+ (R00093, EC 1.4.1.14). Catalysed by glutamate synthase (NADH): 127091893.
* 2-Oxoglutarate <=> Succinyl-CoA. 2-Oxoglutarate + CoA + NAD+ <=> Succinyl-CoA + CO2 + NADH + H+ (R08549, EC 1.2.1.105). Catalysed by 2-oxoglutarate dehydrogenase E1 component: 127098084, 127128282; dihydrolipoyl dehydrogenase: 127073212, 127073884, 127138802; 2-oxoglutarate dehydrogenase E2 component (dihydrolipoamide succinyltransferase): 127117669.
* L-Glutamate <=> L-Glutamyl 5-phosphate. ATP + L-Glutamate <=> ADP + L-Glutamyl 5-phosphate (R00239, EC 2.7.2.11). Catalysed by delta-1-pyrroline-5-carboxylate synthetase: 127083871, 127107852, 127127575.
* L-Glutamate <=> N-Acetyl-L-glutamate. Acetyl-CoA + L-Glutamate <=> CoA + N-Acetyl-L-glutamate (R00259, EC 2.3.1.1). Catalysed by glutamate N-acetyltransferase / amino-acid N-acetyltransferase: 127091425; amino-acid N-acetyltransferase: 127120490.
* N-Acetyl-L-glutamate <=> N-Acetyl-L-glutamate 5-phosphate. ATP + N-Acetyl-L-glutamate <=> ADP + N-Acetyl-L-glutamate 5-phosphate (R02649, EC 2.7.2.8). Catalysed by acetylglutamate kinase: 127085789.
* Uroporphyrinogen I <=> Coproporphyrinogen I. Uroporphyrinogen I <=> Coproporphyrinogen I + 4 CO2 (R04972, EC 4.1.1.37). Catalysed by uroporphyrinogen decarboxylase: 127084072, 127086208.
* Coproporphyrinogen III <=> Coproporphyrin III. Coproporphyrinogen III + 3 Oxygen <=> Coproporphyrin III + 3 Hydrogen peroxide (R04178, EC 1.3.3.15). Catalysed by protoporphyrinogen/coproporphyrinogen III oxidase: 127091706, 127128129.
* Protoporphyrin <=> Magnesium protoporphyrin. ATP + Protoporphyrin + Magnesium cation + H2O <=> ADP + Orthophosphate + Magnesium protoporphyrin + 2 H+ (R03877, EC 6.6.1.1). Catalysed by magnesium chelatase subunit H: 127091710; magnesium chelatase subunit D: 127120827; magnesium chelatase subunit I: 127081154, 127101450.
* Magnesium protoporphyrin <=> Magnesium protoporphyrin monomethyl ester. S-Adenosyl-L-methionine + Magnesium protoporphyrin <=> S-Adenosyl-L-homocysteine + Magnesium protoporphyrin monomethyl ester (R04237, EC 2.1.1.11). Catalysed by magnesium-protoporphyrin O-methyltransferase: 127108469.
* Magnesium protoporphyrin monomethyl ester <=> 13(1)-Hydroxy-magnesium-protoporphyrin IX 13-monomethyl ester. Magnesium protoporphyrin monomethyl ester + NADPH + H+ + Oxygen <=> 13(1)-Hydroxy-magnesium-protoporphyrin IX 13-monomethyl ester + NADP+ + H2O (R06265, EC 1.14.13.81). Catalysed by magnesium-protoporphyrin IX monomethyl ester (oxidative) cyclase: 127126512.
* 13(1)-Hydroxy-magnesium-protoporphyrin IX 13-monomethyl ester <=> 13(1)-Oxo-magnesium-protoporphyrin IX 13-monomethyl ester. 13(1)-Hydroxy-magnesium-protoporphyrin IX 13-monomethyl ester + NADPH + H+ + Oxygen <=> 13(1)-Oxo-magnesium-protoporphyrin IX 13-monomethyl ester + NADP+ + 2 H2O (R06266, EC 1.14.13.81). Catalysed by magnesium-protoporphyrin IX monomethyl ester (oxidative) cyclase: 127126512.
* 13(1)-Oxo-magnesium-protoporphyrin IX 13-monomethyl ester <=> Divinylprotochlorophyllide. 13(1)-Oxo-magnesium-protoporphyrin IX 13-monomethyl ester + NADPH + H+ + Oxygen <=> Divinylprotochlorophyllide + NADP+ + 2 H2O (R06267, EC 1.14.13.81). Catalysed by magnesium-protoporphyrin IX monomethyl ester (oxidative) cyclase: 127126512.
* Heme <=> Heme O. Heme + H2O + trans,trans-Farnesyl diphosphate <=> Heme O + Diphosphate (R07411, EC 2.5.1.141). Catalysed by heme o synthase: 127092355.
* Heme O <=> Heme A. Heme O + H2O + 2 Acceptor <=> Heme A + 2 Reduced acceptor (R07412, EC 1.17.99.9). Catalysed by heme a synthase: 127117537.
* Heme <=> Biliverdin. Heme + 6 Reduced ferredoxin + 3 Oxygen + 6 H+ <=> Biliverdin + Fe2+ + CO + 6 Oxidized ferredoxin + 3 H2O (R11579, EC 1.14.15.20). Catalysed by heme oxygenase (biliverdin-producing, ferredoxin): 127092992.
* 3-Phospho-D-glycerate <=> 3-Phospho-D-glyceroyl phosphate. ATP + 3-Phospho-D-glycerate <=> ADP + 3-Phospho-D-glyceroyl phosphate (R01512, EC 2.7.2.3). Catalysed by phosphoglycerate kinase: 127102935, 127123381, 127132002, 127132068.
* 3-Phospho-D-glycerate <=> 3-Phosphonooxypyruvate. 3-Phospho-D-glycerate + NAD+ <=> 3-Phosphonooxypyruvate + NADH + H+ (R01513, EC 1.1.1.95). Catalysed by D-3-phosphoglycerate dehydrogenase / 2-oxoglutarate reductase: 127097917, 127100475, 127105646.
* L-Serine <=> Pyruvate. L-Serine <=> Pyruvate + Ammonia (R00220, EC 4.3.1.19). Catalysed by threonine dehydratase: 127098483.
* L-Serine <=> O-Phospho-L-serine. O-Phospho-L-serine + H2O <=> L-Serine + Orthophosphate (R00582, EC 3.1.3.3). Catalysed by phosphoserine phosphatase: 127085500.
* O-Phospho-L-serine <=> 3-Phosphonooxypyruvate. O-Phospho-L-serine + 2-Oxoglutarate <=> 3-Phosphonooxypyruvate + L-Glutamate (R04173, EC 2.6.1.52). Catalysed by phosphoserine aminotransferase: 127074767, 127120031.
* L-Cystathionine <=> L-Homocysteine. L-Cystathionine + H2O <=> L-Homocysteine + Ammonia + Pyruvate (R01286, EC 4.4.1.13). Catalysed by cysteine-S-conjugate beta-lyase: 127092766.
* 2-(2'-Methylthio)ethylmalic acid <=> 3-(2'-Methylthio)ethylmalic acid (R08620, EC 4.2.1.170). Catalysed by 3-isopropylmalate/(R)-2-methylmalate dehydratase large subunit: 127098345, 127130381.
* 2-Oxo-5-methylthiopentanoic acid <=> Homomethionine. 2-Oxo-5-methylthiopentanoic acid + L-Amino acid <=> Homomethionine + 2-Oxo acid (R08622, EC 2.6.1.-). Catalysed by branched-chain amino acid aminotransferase: 127087963, 127106769, 127120511.
* 4-Methylthiobutylthiohydroximate <=> 3-Methylthiopropyl-desulfoglucosinolate. 4-Methylthiobutylthiohydroximate + UDP-glucose <=> 3-Methylthiopropyl-desulfoglucosinolate + UDP (R08668, EC 2.4.1.195). Catalysed by N-hydroxythioamide S-beta-glucosyltransferase: 127119405.
* L-Homocysteine <=> L-Methionine. 5-Methyltetrahydropteroyltri-L-glutamate + L-Homocysteine <=> Tetrahydropteroyltri-L-glutamate + L-Methionine (R04405, EC 2.1.1.14). Catalysed by 5-methyltetrahydropteroyltriglutamate--homocysteine methyltransferase: 127083500, 127125739, 127126620.
* L-Homocysteine <=> L-Methionine. S-Methyl-L-methionine + L-Homocysteine <=> 2 L-Methionine (R11063, EC 2.1.1.10). Catalysed by homocysteine S-methyltransferase: 127091952, 127118922, 127130321.
* 2-Phospho-D-glycerate <=> Phosphoenolpyruvate. 2-Phospho-D-glycerate <=> Phosphoenolpyruvate + H2O (R00658, EC 4.2.1.11). Catalysed by enolase 1/2/3: 127098394, 127117529, 127125694, 127130980.
* 2-Phospho-D-glycerate <=> 3-Phospho-D-glycerate (R01518, EC 5.4.2.11, 5.4.2.12). Catalysed by 2,3-bisphosphoglycerate-dependent phosphoglycerate mutase: 127084184, 127105450; 2,3-bisphosphoglycerate-independent phosphoglycerate mutase: 127127244; 2,3-bisphosphoglycerate-dependent phosphoglycerate mutase: 127074475, 127074782, 127135338.
* Ammonia <=> L-Glutamine. L-Glutamine + H2O <=> L-Glutamate + Ammonia (R00256, EC 6.3.5.5). Catalysed by carbamoyl-phosphate synthase large subunit: 127087011; carbamoyl-phosphate synthase small subunit: 127079952.
* L-Proline <=> (S)-1-Pyrroline-5-carboxylate. L-Proline + NAD+ <=> (S)-1-Pyrroline-5-carboxylate + NADH + H+ (R01248, EC 1.5.1.2). Catalysed by pyrroline-5-carboxylate reductase: 127086319, 127126416.
* L-Proline <=> (S)-1-Pyrroline-5-carboxylate. L-Proline + NADP+ <=> (S)-1-Pyrroline-5-carboxylate + NADPH + H+ (R01251, EC 1.5.1.2). Catalysed by pyrroline-5-carboxylate reductase: 127086319, 127126416.
* L-Proline <=> (S)-1-Pyrroline-5-carboxylate. L-Proline + Quinone <=> (S)-1-Pyrroline-5-carboxylate + Hydroquinone (R01253, EC 1.5.5.2). Catalysed by proline dehydrogenase: 127120646, 127128408.
* ATP + Glycerol <=> ADP + sn-Glycerol 3-phosphate (R00847, EC 2.7.1.30). Catalysed by glycerol kinase: 127105394, 127105395.
* Links sn-Glycerol 3-phosphate and Glycerol. sn-Glycerol 3-phosphate + H2O <=> Glycerol + Orthophosphate (R00841, EC 3.1.3.21). Catalysed by (DL)-glycerol-3-phosphatase: 127079766.
* ADP <=> ATP. ATP + H2O <=> ADP + Orthophosphate (R00086, EC 3.6.1.15, 3.6.1.5). Catalysed by apyrase: 127119515; nucleoside-triphosphatase: 127119986; apyrase: 127126123, 127126679, 127126682.
* Links 1-Acylglycerol and Glycerol. 1-Acylglycerol + H2O <=> Glycerol + Fatty acid (R01351, EC 3.1.1.23). Catalysed by acylglycerol lipase: 127095506, 127098284, 127100471, 127106426.
* Links D-Glyceraldehyde and D-Glycerate. D-Glyceraldehyde + NAD+ + H2O <=> D-Glycerate + NADH + H+ (R01752, EC 1.2.1.3). Catalysed by aldehyde dehydrogenase (NAD+): 127073904, 127074638, 127075101, 127075102, 127080002, 127082829, 127087220, 127087516, 127092318, 127093277, 127102697, 127105093, 127106799, 127107376, 127108262, 127113365, 127118315, 127122061, 127130575, 127136968; aldehyde dehydrogenase family 7 member A1: 127135842.
* Links Triacylglycerol and 1,2-Diacyl-sn-glycerol. Triacylglycerol + H2O <=> 1,2-Diacyl-sn-glycerol + Fatty acid (R02250, EC 3.1.1.3). Catalysed by TAG lipase / steryl ester hydrolase / phospholipase A2 / LPA acyltransferase: 127092396, 127126397.
* 1,2-Diacyl-sn-glycerol <=> Phosphatidate. Phosphatidate + H2O <=> 1,2-Diacyl-sn-glycerol + Orthophosphate (R02239, EC 3.1.3.4). Catalysed by phosphatidate phosphatase LPIN: 127088148, 127091275, 127125874; diacylglycerol diphosphate phosphatase / phosphatidate phosphatase: 127078401, 127095329, 127098415, 127126830.
* Phosphatidylserine <=> Phosphatidylethanolamine. Phosphatidylserine <=> Phosphatidylethanolamine + CO2 (R02055, EC 4.1.1.65). Catalysed by phosphatidylserine decarboxylase: 127084957, 127120599.
* Phosphatidylethanolamine <=> Phosphatidate. Phosphatidylethanolamine + H2O <=> Ethanolamine + Phosphatidate (R02051, EC 3.1.4.4). Catalysed by phospholipase D1/2: 127073447, 127075847, 127075852, 127076404, 127087384, 127087444, 127087495, 127087577, 127087977, 127096845, 127107025, 127108018, 127120088, 127120697, 127127173.
* Phosphatidate <=> CDP-diacylglycerol. CTP + Phosphatidate <=> Diphosphate + CDP-diacylglycerol (R01799, EC 2.7.7.41). Catalysed by phosphatidate cytidylyltransferase: 127077086, 127084428, 127117625.
* Phosphatidylcholine <=> Phosphatidate. Phosphatidylcholine + H2O <=> Phosphatidate + Choline (R01310, EC 3.1.4.4). Catalysed by phospholipase D1/2: 127073447, 127075847, 127075852, 127076404, 127087384, 127087444, 127087495, 127087577, 127087977, 127096845, 127107025, 127108018, 127120088, 127120697, 127127173.
* Phosphatidate <=> 1-Acyl-sn-glycerol 3-phosphate. Phosphatidate + CoA <=> 1-Acyl-sn-glycerol 3-phosphate + Acyl-CoA (R02241, EC 2.3.1.51). Catalysed by 1-acyl-sn-glycerol-3-phosphate acyltransferase: 127090896; lysocardiolipin and lysophospholipid acyltransferase: 127092036, 127105539; lysophospholipid acyltransferase: 127074083; lysophosphatidic acid acyltransferase / lysophosphatidylinositol acyltransferase: 127087223, 127097744, 127100496, 127126288; TAG lipase / steryl ester hydrolase / phospholipase A2 / LPA acyltransferase: 127092396, 127126397.
